Pentose phosphate pathway in Prevotella corporis (metagenomic species pangenome msp_1126)
Subsystem of Gut microbiome atlas model msp_1126, a genome-scale metabolic model of Prevotella corporis (metagenomic species pangenome msp_1126). It holds 8 reactions.
The model file names no subsystems; reactions are grouped by the subsystem or pathway that their identifiers have in BiGG, VMH, KEGG or MetaCyc, so a group may be only a fragment of its pathway.

1. ATP:D-ribose 5-phosphotransferase, EC 2.7.1.15
   ATP + D-Ribose -> ADP + ribose-5-phosphate  (cytosol)

2. ATP:D-ribose-5-phosphate pyrophosphotransferase, EC 2.7.6.1
   ATP + ribose-5-phosphate -> AMP + PRPP  (cytosol)

3. D-Ribose-5-phosphate ketol-isomerase, EC 5.3.1.6
   ribose-5-phosphate <-> D-Ribulose5-phosphate  (cytosol)

4. D-Ribulose-5-phosphate 3-epimerase, EC 5.1.3.1
   D-Ribulose5-phosphate <-> D-Xylulose5-phosphate  (cytosol)

5. D-Ribose 1,5-phosphomutase, EC 5.4.2.2, 5.4.2.7
   Ribose 1-phosphate <-> ribose-5-phosphate  (cytosol)

6. 2-Deoxy-D-ribose-5-phosphate acetaldehyde-lyase, EC 4.1.2.4
   deoxyribose-5-phosphate <-> Acetaldehyde + Glyceraldehyde3-phosphate  (cytosol)

7. Sedoheptulose-7-phosphate:D-glyceraldehyde-3-phosphate, EC 2.2.1.1
   Glyceraldehyde3-phosphate + Sedoheptulose7-phosphate -> ribose-5-phosphate + D-Xylulose5-phosphate  (cytosol)

8. glycerate kinase, EC 2.7.1.31
   ATP + Glycerate -> ADP + 2-Phospho-D-glycerate  (cytosol)